Path2Models BMID000000142015: genome-scale metabolic model of Chlamydia trachomatis serovar A (strain A2497)
Generated automatically from KEGG and MetaCyc with the SuBliMinaL Toolbox for the Path2Models project (PMID 24180668). The file also holds 918 placeholder transport steps without genes, one for each metabolite, which are not listed.

The model has 820 reactions, 1776 metabolites and 451 genes. Metabolites by compartment: intracellular 872, extracellular 871, biomass 33.
The model assigns no subsystems; reactions are grouped by the KEGG pathway of their KEGG reaction, so a group may be only a fragment of its pathway. Arrows are two-way because the pipeline did not curate directions.

Subsystems (reactions, genes):
- Reactions with no subsystem: 364, 150
- Purine metabolism: 48, 38
- Pyrimidine metabolism: 45, 36
- Fatty acid biosynthesis: 43, 11
- Glycolysis / Gluconeogenesis: 27, 32
- Aminoacyl-tRNA biosynthesis: 26, 42
- Pyruvate metabolism: 23, 23
- Citrate cycle (TCA cycle): 21, 17
- One carbon pool by folate: 21, 8
- Carbon fixation in photosynthetic organisms: 18, 20
- Phenylalanine, tyrosine and tryptophan biosynthesis: 17, 17
- Pentose phosphate pathway: 15, 20
- Carbon fixation pathways in prokaryotes: 15, 19
- Terpenoid backbone biosynthesis: 15, 18
- Valine, leucine and isoleucine degradation: 14, 10
- Peptidoglycan biosynthesis: 13, 15
- Folate biosynthesis: 13, 6
- Biotin metabolism: 13, 7
- Porphyrin and chlorophyll metabolism: 13, 20
- Methane metabolism: 12, 16
- Amino sugar and nucleotide sugar metabolism: 12, 17
- Ubiquinone and other terpenoid-quinone biosynthesis: 12, 4
- Lysine biosynthesis: 12, 16
- Glycerophospholipid metabolism: 12, 21
- Lipopolysaccharide biosynthesis: 12, 16
- Glycine, serine and threonine metabolism: 10, 14
- Riboflavin metabolism: 10, 10
- Starch and sucrose metabolism: 9, 10
- Glyoxylate and dicarboxylate metabolism: 8, 5
- Fructose and mannose metabolism: 7, 9
- Biosynthesis of unsaturated fatty acids: 7, 4
- Valine, leucine and isoleucine biosynthesis: 7, 2
- Pantothenate and CoA biosynthesis: 7, 5
- Cysteine and methionine metabolism: 5, 6
- Selenocompound metabolism: 5, 3
- Sulfur metabolism: 5, 2
- Galactose metabolism: 5, 2
- Butanoate metabolism: 5, 5
- Glutathione metabolism: 4, 5
- Alanine, aspartate and glutamate metabolism: 4, 3
- Nicotinate and nicotinamide metabolism: 4, 2
- Lipoic acid metabolism: 4, 5
- Propanoate metabolism: 3, 6
- D-Glutamine and D-glutamate metabolism: 3, 3
- Thiamine metabolism: 3, 5
- Glucosinolate biosynthesis: 3, 1
- Lysine degradation: 2, 3
- Glycerolipid metabolism: 2, 7
- Monoterpenoid biosynthesis: 2, 0
- Inositol phosphate metabolism: 1, 2
- Pentose and glucuronate interconversions: 1, 2
- Cyanoamino acid metabolism: 1, 2
- Tetracycline biosynthesis: 1, 4
- Aflatoxin biosynthesis: 1, 4
- Zeatin biosynthesis: 1, 1
- Biosynthesis of ansamycins: 1, 1
- Toluene degradation: 1, 1
- Arginine and proline metabolism: 1, 1
- Benzoxazinoid biosynthesis: 1, 1
- Fatty acid elongation: 1, 0
- Phenylalanine metabolism: 1, 1
- Tropane, piperidine and pyridine alkaloid biosynthesis: 1, 1
- D-Alanine metabolism: 1, 1
- alpha-Linolenic acid metabolism: 1, 1

Biomass reaction BIOMASS_REACTION: glycine + L-tyrosine zwitterion + L-aspartate(1-) + L-lysinium(1+) + L-threonine zwitterion + L-isoleucine zwitterion + L-leucine zwitterion + L-valine zwitterion + L-argininium(1+) + L-asparagine zwitterion + glutamate(1-) + L-glutamine zwitterion + L-proline + L-histidine zwitterion + L-alanine zwitterion + L-serine + L-cysteine zwitterion + L-methionine zwitterion + L-phenylalanine + L-tryptophan zwitterion + AMP + GMP(3-) + CMP + UMP(2-) + dAMP + dGMP(2-) + dCMP(2-) + dTMP + glycogen + ATP => ADP + phosphate + biomass